BiGG (Jingyi-Cai/OptME): Lysine biosynthesis
Organism: an organism or community that the file does not name
11 reactions.
The model file names no subsystems; reactions are grouped by the subsystem or pathway that their identifiers have in BiGG, VMH, KEGG or MetaCyc, so a group may be only a fragment of its pathway.

reaction | equation | compartment | EC | gene rule | PMID
PYAS | L-Aspartate 4-semialdehyde + Pyruvate -> (2S,4S)-4-Hydroxy-2,3,4,5-tetrahydrodipicolinate + H2O + H+ | cytosol | - | - | -
SDPTA_2 | L-Glutamate + N-Succinyl-LL-2,6-diaminoheptanedioate -> 2-Oxoglutarate + N-Succinyl-2-L-amino-6-oxoheptanedioate | cytosol | - | - | -
E N-acetyl-L,L-diaminopimelate aminotransferase | L-Glutamate + N-Acetyl-L-2-amino-6-oxopimelate <-> 2-Oxoglutarate + N6-Acetyl-LL-2,6-diaminoheptanedioate | cytosol | 2.6.1.- | - | -
AACT | Acetyl-CoA + 2-Oxoglutarate + H2O + 2 H+ <-> CoA + 2 Hydroxybutane 1 2 4 tricarboxylate | cytosol | - | - | -
HCITI | 2 Hydroxybutane 1 2 4 tricarboxylate <-> Homoisocitrate C7H7O7 | cytosol | - | - | -
HICITD | Homoisocitrate C7H7O7 + NAD+ -> 2 Oxoadipate + CO2 + 3 H+ + NADH | cytosol | - | - | -
N-acetyl-L,L-diaminopimelate deacetylase | H2O + N6-Acetyl-LL-2,6-diaminoheptanedioate <-> LL-2,6-Diaminoheptanedioate + Acetate | cytosol | 3.5.1.47 | - | -
Dihydrodipicolinate reductase (NADH) reversible | 2,3-Dihydrodipicolinate + H+ + NADH -> NAD+ + 2,3,4,5-Tetrahydrodipicolinate | cytosol | 1.3.1.26 | - | -
THDPS_2 | H2O + Succinyl-CoA + 2,3,4,5-Tetrahydrodipicolinate -> CoA + N-Succinyl-2-L-amino-6-oxoheptanedioate | cytosol | - | - | -
L-2,3,4,5-tetrahydrodipicolinate N2-acetyltransferase | Acetyl-CoA + H2O + 2,3,4,5-Tetrahydrodipicolinate -> CoA + N-Acetyl-L-2-amino-6-oxopimelate | cytosol | 2.3.1.-, 2.3.1.89 | - | -
SDPDS_2 | H2O + N-Succinyl-LL-2,6-diaminoheptanedioate -> LL-2,6-Diaminoheptanedioate + Succinate | cytosol | - | - | -